A KEGG organism pathway
Organism: Burkholderia cepacia ATCC 25416 (Prokaryotes > Bacteria > Betaproteobacteria > Burkholderia)
Genes are placed on KEGG's reference pathway by orthology. The organism may not use every step.

Reaction sequence 1 (genes listed for only part of it)
1. Toluene => Benzyl alcohol. Reaction R02550. No gene is listed for this step.
2. Benzyl alcohol => Benzaldehyde. Benzyl alcohol + NAD+ <=> Benzaldehyde + NADH + H+ (R01763, EC 1.1.1.90). Catalysed by aryl-alcohol dehydrogenase: APZ15_36385.
3. Benzaldehyde => Benzoate. Benzaldehyde + NAD+ + H2O <=> Benzoate + NADH + H+ (R01419, EC 1.2.1.28). Catalysed by benzaldehyde dehydrogenase (NAD): APZ15_29780, APZ15_36380.

Further reactions
  3-Hydroxybenzaldehyde => 3-Hydroxybenzoate. 3-Hydroxybenzaldehyde + NAD+ + H2O <=> 3-Hydroxybenzoate + NADH + H+ (R07667, EC 1.2.1.28). Catalysed by benzaldehyde dehydrogenase (NAD): APZ15_29780, APZ15_36380.
  4-Hydroxybenzaldehyde => 4-Hydroxybenzoate. 4-Hydroxybenzaldehyde + NAD+ + H2O <=> 4-Hydroxybenzoate + NADH + H+ (R01293, EC 1.2.1.28). Catalysed by benzaldehyde dehydrogenase (NAD): APZ15_29780, APZ15_36380.
  4-Methylcatechol => 3-Methyl-cis,cis-hexadienedioate. 4-Methylcatechol + Oxygen <=> 3-Methyl-cis,cis-hexadienedioate (R05299, EC 1.13.11.1). Catalysed by catechol 1,2-dioxygenase: APZ15_20400, APZ15_36365.
  3-Methyl-cis,cis-hexadienedioate => 4-Methylmuconolactone. 4-Methylmuconolactone <=> 3-Methyl-cis,cis-hexadienedioate (R05300, EC 5.5.1.1). Catalysed by muconate cycloisomerase: APZ15_20395, APZ15_36370.
  3-Methyl-cis,cis-hexadienedioate <=> 3-Methylmuconolactone (R09229, EC 5.5.1.1). Catalysed by muconate cycloisomerase: APZ15_20395, APZ15_36370.
  3-Chloro-2-methyldienelactone => 3-Chloro-2-methylmaleylacetate. 3-Chloro-2-methyldienelactone + H2O <=> 3-Chloro-2-methylmaleylacetate (R09220, EC 3.1.1.45). Catalysed by carboxymethylenebutenolidase: APZ15_19895.
  2-Chloro-5-methyl-cis-dienelactone => 2-Chloro-5-methylmaleylacetate. 2-Chloro-5-methyl-cis-dienelactone + H2O <=> 2-Chloro-5-methylmaleylacetate (R09222, EC 3.1.1.45). Catalysed by carboxymethylenebutenolidase: APZ15_19895.
  2-Chloro-5-methylmaleylacetate => 5-Methylmaleylacetate. 2-Chloro-5-methylmaleylacetate + NADH + H+ <=> 5-Methylmaleylacetate + NAD+ + Hydrochloric acid (R09223, EC 1.3.1.32). Catalysed by maleylacetate reductase: APZ15_10455, APZ15_27045.
  5-Methylmaleylacetate => 2-Methyl-3-oxoadipate. 5-Methylmaleylacetate + NADH + H+ <=> 2-Methyl-3-oxoadipate + NAD+ (R09224, EC 1.3.1.32). Catalysed by maleylacetate reductase: APZ15_10455, APZ15_27045.

Name of this pathway: Toluene degradation - Burkholderia cepacia ATCC 25416
KEGG pathway bcep00623
Class: Metabolism > Xenobiotics biodegradation and metabolism
